SRR9275564.asm1 (Gibbons-Lab/2021_microbiome_course_data): Valine, leucine and isoleucine degradation
Organism: an organism or community that the file does not name
8 reactions and 7 genes.
The model file names no subsystems; reactions are grouped by the subsystem or pathway that their identifiers have in BiGG, VMH, KEGG or MetaCyc, so a group may be only a fragment of its pathway.

1. 2 Methylprop 2 enoyl CoA  2 Methylbut 2 enoyl CoA, EC 4.2.1.17
   Trans-2-Methylbut-2-enoyl-CoA + H2O → (S)-3-Hydroxy-2-methylbutyryl-CoA  (cytosol)

2. 3 hydroxyacyl CoA dehydrogenase  2 Methylacetoacetyl CoA, EC 1.1.1.178, 1.1.1.35
   (S)-3-Hydroxy-2-methylbutyryl-CoA + NAD+ ⇌ 2-Methyl-3-acetoacetyl-CoA + H+ + NADH  (cytosol)
   Genes: k141_41_46

3. 2-Methylacetyl-CoA thiolase, EC 2.3.1.16, 2.3.1.9
   2-Methyl-3-acetoacetyl-CoA + CoA → Acetyl-CoA + Propanoyl-CoA  (cytosol)

4. Methylcrotonoyl-CoA carboxylase, EC 6.4.1.4
   3-Methylbut-2-enoyl-CoA + ATP + Bicarbonate → 3-Methylglutaconyl-CoA + ADP + H+ + Phosphate  (cytosol)
   Genes: k141_301_141 or k141_333_9

5. Methylglutaconyl-CoA hydratase, EC 4.2.1.18
   3-Methylglutaconyl-CoA + H2O ⇌ Hydroxymethylglutaryl CoA  (cytosol)

6. 2-oxoisovalerate dehydrogenase (acylating; 4-methyl-2-oxopentaoate), EC 1.2.1.25
   4-Methyl-2-oxopentanoate + CoA + NAD+ ⇌ CO2 + Isovaleryl-CoA + NADH  (cytosol)
   Genes: k141_236_86 or k141_262_30 or k141_336_13 or (k141_120_116 and k141_262_30)

7. 2-oxoisovalerate dehydrogenase (acylating; 3-methyl-2-oxobutanoate), EC 1.2.1.25
   3-Methyl-2-oxobutanoate + CoA + NAD+ → CO2 + Isobutyryl-CoA + NADH  (cytosol)
   Genes: k141_236_86 or k141_262_30 or k141_336_13 or (k141_120_116 and k141_262_30)

8. 2-oxoisovalerate dehydrogenase (acylating; 3-methyl-2-oxopentanoate), EC 1.2.1.25
   (S)-3-Methyl-2-oxopentanoate + CoA + NAD+ → 2-Methylbutanoyl-CoA + CO2 + NADH  (cytosol)
   Genes: k141_236_86 or k141_262_30 or k141_336_13 or (k141_120_116 and k141_262_30)

Genes: k141_41_46, k141_301_141, k141_333_9, k141_236_86, k141_262_30, k141_336_13, k141_120_116